Arachidonic acid metabolism in Homo sapiens
Subsystem of blankName (saracardoso/Metabolic_Models), a genome-scale metabolic model of Homo sapiens. It holds 118 reactions and 107 genes.

1. MAR00931, EC 1.14.14.1
   arachidonate + H+ + NADPH + O2 -> 7-HETE + H2O + NADP+  (cytosol)
   Genes: CYP3A43 or CYP2D6 or CYP3A5 or CYP2C18 or CYP2E1 or CYP2J2 or CYP19A1 or CYP1B1 or CYP2C9 or CYP2C8 or CYP1A1 or CYP1A2 or CYP4B1 or CYP2U1 or CYP3A4 or CYP3A7 or CYP2C19 or CYP2S1 or CYP4F11 or CYP4Z1 or CYP4F12 or CYP4X1 or CYP4F8 or CYP2B6 or CYP2F1 or CYP2A13 or CYP2A7 or CYP2A6 or CYP3A7-CYP3A51P

2. MAR00932, EC 1.14.14.1
   arachidonate + H+ + NADPH + O2 -> 8-HETE + H2O + NADP+  (cytosol)
   Genes: CYP3A43 or CYP2D6 or CYP3A5 or CYP2C18 or CYP2E1 or CYP2J2 or CYP19A1 or CYP1B1 or CYP2C9 or CYP2C8 or CYP1A1 or CYP1A2 or CYP4B1 or CYP2U1 or CYP3A4 or CYP3A7 or CYP2C19 or CYP2S1 or CYP4F11 or CYP4Z1 or CYP4F12 or CYP4X1 or CYP4F8 or CYP2B6 or CYP2F1 or CYP2A13 or CYP2A7 or CYP2A6 or CYP3A7-CYP3A51P

3. MAR00933, EC 1.14.14.1
   arachidonate + H+ + NADPH + O2 -> 9-HETE + H2O + NADP+  (cytosol)
   Genes: CYP3A43 or CYP2D6 or CYP3A5 or CYP2C18 or CYP2E1 or CYP2J2 or CYP19A1 or CYP1B1 or CYP2C9 or CYP2C8 or CYP1A1 or CYP1A2 or CYP4B1 or CYP2U1 or CYP3A4 or CYP3A7 or CYP2C19 or CYP2S1 or CYP4F11 or CYP4Z1 or CYP4F12 or CYP4X1 or CYP4F8 or CYP2B6 or CYP2F1 or CYP2A13 or CYP2A7 or CYP2A6 or CYP3A7-CYP3A51P

4. MAR00934, EC 1.14.14.1
   arachidonate + H+ + NADPH + O2 -> 10-HETE + H2O + NADP+  (cytosol)
   Genes: CYP3A43 or CYP2D6 or CYP3A5 or CYP2C18 or CYP2E1 or CYP2J2 or CYP19A1 or CYP1B1 or CYP2C9 or CYP2C8 or CYP1A1 or CYP1A2 or CYP4B1 or CYP2U1 or CYP3A4 or CYP3A7 or CYP2C19 or CYP2S1 or CYP4F11 or CYP4Z1 or CYP4F12 or CYP4X1 or CYP4F8 or CYP2B6 or CYP2F1 or CYP2A13 or CYP2A7 or CYP2A6 or CYP3A7-CYP3A51P Closed in the default model.

5. MAR00935, EC 1.14.14.1
   arachidonate + H+ + NADPH + O2 -> 11-HETE + H2O + NADP+  (cytosol)
   Genes: CYP3A43 or CYP2D6 or CYP3A5 or CYP2C18 or CYP2E1 or CYP2J2 or CYP19A1 or CYP1B1 or CYP2C9 or CYP2C8 or CYP1A1 or CYP1A2 or CYP4B1 or CYP2U1 or CYP3A4 or CYP3A7 or CYP2C19 or CYP2S1 or CYP4F11 or CYP4Z1 or CYP4F12 or CYP4X1 or CYP4F8 or CYP2B6 or CYP2F1 or CYP2A13 or CYP2A7 or CYP2A6 or CYP3A7-CYP3A51P

6. MAR00936, EC 1.14.14.1
   arachidonate + H+ + NADPH + O2 -> 13-HETE + H2O + NADP+  (cytosol)
   Genes: CYP3A43 or CYP2D6 or CYP3A5 or CYP2C18 or CYP2E1 or CYP2J2 or CYP19A1 or CYP1B1 or CYP2C9 or CYP2C8 or CYP1A1 or CYP1A2 or CYP4B1 or CYP2U1 or CYP3A4 or CYP3A7 or CYP2C19 or CYP2S1 or CYP4F11 or CYP4Z1 or CYP4F12 or CYP4X1 or CYP4F8 or CYP2B6 or CYP2F1 or CYP2A13 or CYP2A7 or CYP2A6 or CYP3A7-CYP3A51P

7. MAR00937, EC 1.14.14.1
   arachidonate + H+ + NADPH + O2 -> 16(R)-HETE + H2O + NADP+  (cytosol)
   Genes: CYP3A43 or CYP2D6 or CYP3A5 or CYP2C18 or CYP2E1 or CYP2J2 or CYP19A1 or CYP1B1 or CYP2C9 or CYP2C8 or CYP1A1 or CYP1A2 or CYP4B1 or CYP2U1 or CYP3A4 or CYP3A7 or CYP2C19 or CYP2S1 or CYP4F11 or CYP4Z1 or CYP4F12 or CYP4X1 or CYP4F8 or CYP2B6 or CYP2F1 or CYP2A13 or CYP2A7 or CYP2A6

8. MAR00938, EC 1.14.14.1
   arachidonate + H+ + NADPH + O2 -> 17-HETE + H2O + NADP+  (cytosol)
   Genes: CYP3A43 or CYP2D6 or CYP3A5 or CYP2C18 or CYP2E1 or CYP2J2 or CYP19A1 or CYP1B1 or CYP2C9 or CYP2C8 or CYP1A1 or CYP1A2 or CYP4B1 or CYP2U1 or CYP3A4 or CYP3A7 or CYP2C19 or CYP2S1 or CYP4F11 or CYP4Z1 or CYP4F12 or CYP4X1 or CYP4F8 or CYP2B6 or CYP2F1 or CYP2A13 or CYP2A7 or CYP2A6 or CYP3A7-CYP3A51P

9. MAR00939, EC 1.14.14.1
   arachidonate + H+ + NADPH + O2 -> 18-HETE + H2O + NADP+  (cytosol)
   Genes: CYP3A43 or CYP2D6 or CYP3A5 or CYP2C18 or CYP2E1 or CYP2J2 or CYP19A1 or CYP1B1 or CYP2C9 or CYP2C8 or CYP1A1 or CYP1A2 or CYP4B1 or CYP2U1 or CYP3A4 or CYP3A7 or CYP2C19 or CYP2S1 or CYP4F11 or CYP4Z1 or CYP4F12 or CYP4X1 or CYP4F8 or CYP2B6 or CYP2F1 or CYP2A13 or CYP2A7 or CYP2A6 or CYP3A7-CYP3A51P

10. MAR00940, EC 1.14.14.1
   arachidonate + H+ + NADPH + O2 -> 19(S)-HETE + H2O + NADP+  (cytosol)
   Genes: CYP3A43 or CYP2D6 or CYP3A5 or CYP2C18 or CYP2E1 or CYP2J2 or CYP19A1 or CYP1B1 or CYP2C9 or CYP2C8 or CYP1A1 or CYP1A2 or CYP4B1 or CYP2U1 or CYP3A4 or CYP3A7 or CYP2C19 or CYP2S1 or CYP4F11 or CYP4Z1 or CYP4F12 or CYP4X1 or CYP4F8 or CYP2B6 or CYP2F1 or CYP2A13 or CYP2A7 or CYP2A6

11. MAR00941, EC 1.14.15.3
   arachidonate + H+ + NADPH + O2 -> 20-hydroxy-arachidonate + H2O + NADP+  (cytosol)
   Genes: CYP4A22 or CYP4A11 Closed in the default model.

12. MAR00942, EC 1.14.14.1
   arachidonate + H+ + NADPH + O2 -> 5,6-EET + H2O + NADP+  (cytosol)
   Genes: CYP3A43 or CYP2D6 or CYP3A5 or CYP2C18 or CYP2E1 or CYP2J2 or CYP19A1 or CYP1B1 or CYP2C9 or CYP2C8 or CYP1A1 or CYP1A2 or CYP4B1 or CYP2U1 or CYP3A4 or CYP3A7 or CYP2C19 or CYP2S1 or CYP4F11 or CYP4Z1 or CYP4F12 or CYP4X1 or CYP4F8 or CYP2B6 or CYP2F1 or CYP2A13 or CYP2A7 or CYP2A6 Closed in the default model.

13. MAR00945, EC 3.3.2.9, 3.3.2.10
   5,6-EET + H2O -> 5,6-DHET  (cytosol)
   Genes: EPHX2 or EPHX1

14. MAR00943, EC 1.14.14.1
   arachidonate + FADH2 + O2 -> 5,6-EET + FAD + H2O  (cytosol)
   Genes: CYP3A43 or CYP2D6 or CYP3A5 or CYP2C18 or CYP2E1 or CYP2J2 or CYP19A1 or CYP1B1 or CYP2C9 or CYP2C8 or CYP1A1 or CYP1A2 or CYP4B1 or CYP2U1 or CYP3A4 or CYP3A7 or CYP2C19 or CYP2S1 or CYP4F11 or CYP4Z1 or CYP4F12 or CYP4X1 or CYP4F8 or CYP2B6 or CYP2F1 or CYP2A13 or CYP2A7 or CYP2A6 or CYP3A7-CYP3A51P
   Evidence: PMID 8651708 Closed in the default model.

15. MAR00944, EC 1.14.14.1
   arachidonate + FADH2 + O2 -> 5,6-EET + FAD + H2O  (endoplasmic reticulum)
   Genes: CYP3A43 or CYP2D6 or CYP3A5 or CYP2C18 or CYP2E1 or CYP2J2 or CYP19A1 or CYP1B1 or CYP2C9 or CYP2C8 or CYP1A1 or CYP1A2 or CYP4B1 or CYP2U1 or CYP3A4 or CYP3A7 or CYP2C19 or CYP2S1 or CYP4F11 or CYP4Z1 or CYP4F12 or CYP4X1 or CYP4F8 or CYP2B6 or CYP2F1 or CYP2A13 or CYP2A7 or CYP2A6 or CYP3A7-CYP3A51P
   Evidence: PMID 8651708

16. MAR00946, EC 1.14.14.1
   arachidonate + H+ + NADPH + O2 -> 8,9-EET + H2O + NADP+  (cytosol)
   Genes: CYP3A43 or CYP2D6 or CYP3A5 or CYP2C18 or CYP2E1 or CYP2J2 or CYP19A1 or CYP1B1 or CYP2C9 or CYP2C8 or CYP1A1 or CYP1A2 or CYP4B1 or CYP2U1 or CYP3A4 or CYP3A7 or CYP2C19 or CYP2S1 or CYP4F11 or CYP4Z1 or CYP4F12 or CYP4X1 or CYP4F8 or CYP2B6 or CYP2F1 or CYP2A13 or CYP2A7 or CYP2A6 Closed in the default model.

17. MAR00949, EC 3.3.2.9, 3.3.2.10
   8,9-EET + H2O -> 8,9-DHET  (cytosol)
   Genes: EPHX2 or EPHX1

18. MAR00947, EC 1.14.14.1
   arachidonate + FADH2 + O2 -> 8,9-EET + FAD + H2O  (cytosol)
   Genes: CYP3A43 or CYP2D6 or CYP3A5 or CYP2C18 or CYP2E1 or CYP2J2 or CYP19A1 or CYP1B1 or CYP2C9 or CYP2C8 or CYP1A1 or CYP1A2 or CYP4B1 or CYP2U1 or CYP3A4 or CYP3A7 or CYP2C19 or CYP2S1 or CYP4F11 or CYP4Z1 or CYP4F12 or CYP4X1 or CYP4F8 or CYP2B6 or CYP2F1 or CYP2A13 or CYP2A7 or CYP2A6 or CYP3A7-CYP3A51P
   Evidence: PMID 8651708 Closed in the default model.

19. MAR00948, EC 1.14.14.1
   arachidonate + FADH2 + O2 -> 8,9-EET + FAD + H2O  (endoplasmic reticulum)
   Genes: CYP3A43 or CYP2D6 or CYP3A5 or CYP2C18 or CYP2E1 or CYP2J2 or CYP19A1 or CYP1B1 or CYP2C9 or CYP2C8 or CYP1A1 or CYP1A2 or CYP4B1 or CYP2U1 or CYP3A4 or CYP3A7 or CYP2C19 or CYP2S1 or CYP4F11 or CYP4Z1 or CYP4F12 or CYP4X1 or CYP4F8 or CYP2B6 or CYP2F1 or CYP2A13 or CYP2A7 or CYP2A6 or CYP3A7-CYP3A51P
   Evidence: PMID 8651708

20. MAR00950, EC 1.14.14.1
   arachidonate + H+ + NADPH + O2 -> 11,12-EET + H2O + NADP+  (cytosol)
   Genes: CYP3A43 or CYP2D6 or CYP3A5 or CYP2C18 or CYP2E1 or CYP2J2 or CYP19A1 or CYP1B1 or CYP2C9 or CYP2C8 or CYP1A1 or CYP1A2 or CYP4B1 or CYP2U1 or CYP3A4 or CYP3A7 or CYP2C19 or CYP2S1 or CYP4F11 or CYP4Z1 or CYP4F12 or CYP4X1 or CYP4F8 or CYP2B6 or CYP2F1 or CYP2A13 or CYP2A7 or CYP2A6 Closed in the default model.

21. MAR00953, EC 3.3.2.9, 3.3.2.10
   11,12-EET + H2O -> 11,12-DHET  (cytosol)
   Genes: EPHX2 or EPHX1

22. MAR01065, EC 1.1.1.35, 1.3.3.6, 2.3.1.154, 2.3.1.16, 3.1.2.2, 4.2.1.17, 5.1.99.4, 6.2.1.-
   11,12-EET + ATP + CoA + 2 H2O + NAD+ + O2 -> 9,10-epoxy-(6Z,12Z)-octadecadienoic acid + acetyl-CoA + AMP + H2O2 + NADH + PPi  (cytosol)
   Genes: ACAA1 or HSD17B10 or HADHA or ACOX3 or ACOT7 or ACOT8 or ACOT2 or ECHS1 or SLC27A1 or HSD17B4 or BAAT or HADHB or HADH or SLC27A2 or SLC27A3 or AASDH or ACOX1 or ACSF2 or SLC27A4 or ACAA2 or ACSF3 or ACOT4 or ACOT1 or AMACR

23. MAR01066, EC 1.1.1.35, 1.3.3.6, 2.3.1.154, 2.3.1.16, 3.1.2.2, 4.2.1.17, 5.1.99.4, 6.2.1.-
   9,10-epoxy-(6Z,12Z)-octadecadienoic acid + ATP + CoA + 2 H2O + NAD+ + O2 -> 7,8-epoxy-(4Z,10Z)-hexadecadienoic acid + acetyl-CoA + AMP + 2 H+ + H2O2 + NADH + PPi  (cytosol)
   Genes: ACAA1 or HSD17B10 or HADHA or ACOX3 or ACOT7 or ACOT8 or ACOT2 or ECHS1 or SLC27A1 or HSD17B4 or BAAT or HADHB or HADH or SLC27A2 or SLC27A3 or AASDH or ACOX1 or ACSF2 or SLC27A4 or ACAA2 or ACSF3 or ACOT4 or ACOT1 or AMACR

24. MAR01067, EC 1.1.1.35, 1.3.3.6, 2.3.1.154, 2.3.1.16, 3.1.2.2, 4.2.1.17, 5.1.99.4, 6.2.1.-
   7,8-epoxy-(4Z,10Z)-hexadecadienoic acid + ATP + CoA + 2 H2O + NAD+ + O2 -> 5,6-epoxy-(8Z)-tetradecenoic acid + acetyl-CoA + AMP + H2O2 + NADH + PPi  (cytosol)
   Genes: ACAA1 or HSD17B10 or HADHA or ACOX3 or ACOT7 or ACOT8 or ACOT2 or ECHS1 or SLC27A1 or HSD17B4 or BAAT or HADHB or HADH or SLC27A2 or SLC27A3 or AASDH or ACOX1 or ACSF2 or SLC27A4 or ACAA2 or ACSF3 or ACOT4 or ACOT1 or AMACR

25. MAR00951, EC 1.14.14.1
   arachidonate + FADH2 + O2 -> 11,12-EET + FAD + H2O  (cytosol)
   Genes: CYP3A43 or CYP2D6 or CYP3A5 or CYP2C18 or CYP2E1 or CYP2J2 or CYP19A1 or CYP1B1 or CYP2C9 or CYP2C8 or CYP1A1 or CYP1A2 or CYP4B1 or CYP2U1 or CYP3A4 or CYP3A7 or CYP2C19 or CYP2S1 or CYP4F11 or CYP4Z1 or CYP4F12 or CYP4X1 or CYP4F8 or CYP2B6 or CYP2F1 or CYP2A13 or CYP2A7 or CYP2A6 or CYP3A7-CYP3A51P
   Evidence: PMID 8651708 Closed in the default model.

26. MAR00954, EC 1.14.14.1
   arachidonate + H+ + NADPH + O2 -> 14,15-EET + H2O + NADP+  (cytosol)
   Genes: CYP3A43 or CYP2D6 or CYP3A5 or CYP2C18 or CYP2E1 or CYP2J2 or CYP19A1 or CYP1B1 or CYP2C9 or CYP2C8 or CYP1A1 or CYP1A2 or CYP4B1 or CYP2U1 or CYP3A4 or CYP3A7 or CYP2C19 or CYP2S1 or CYP4F11 or CYP4Z1 or CYP4F12 or CYP4X1 or CYP4F8 or CYP2B6 or CYP2F1 or CYP2A13 or CYP2A7 or CYP2A6 Closed in the default model.

27. MAR00957, EC 3.3.2.9, 3.3.2.10
   14,15-EET + H2O -> 14,15-DHET  (cytosol)
   Genes: EPHX2 or EPHX1

28. MAR01068, EC 1.1.1.35, 1.3.3.6, 2.3.1.154, 2.3.1.16, 3.1.2.2, 4.2.1.17, 5.1.99.4, 6.2.1.-
   14,15-EET + ATP + CoA + 2 H2O + NAD+ + O2 -> 12,13-epoxy-(6Z,9Z)-octadecadienoic acid + acetyl-CoA + AMP + H2O2 + NADH + PPi  (cytosol)
   Genes: ACAA1 or HSD17B10 or HADHA or ACOX3 or ACOT7 or ACOT8 or ACOT2 or ECHS1 or SLC27A1 or HSD17B4 or BAAT or HADHB or HADH or SLC27A2 or SLC27A3 or AASDH or ACOX1 or ACSF2 or SLC27A4 or ACAA2 or ACSF3 or ACOT4 or ACOT1 or AMACR

29. MAR01069, EC 1.1.1.35, 1.3.3.6, 2.3.1.154, 2.3.1.16, 3.1.2.2, 4.2.1.17, 5.1.99.4, 6.2.1.-
   12,13-epoxy-(6Z,9Z)-octadecadienoic acid + ATP + CoA + 2 H2O + NAD+ + O2 -> 10,11-epoxy-(4Z,7Z)-hexadecadienoic acid + acetyl-CoA + AMP + 2 H+ + H2O2 + NADH + PPi  (cytosol)
   Genes: ACAA1 or HSD17B10 or HADHA or ACOX3 or ACOT7 or ACOT8 or ACOT2 or ECHS1 or SLC27A1 or HSD17B4 or BAAT or HADHB or HADH or SLC27A2 or SLC27A3 or AASDH or ACOX1 or ACSF2 or SLC27A4 or ACAA2 or ACSF3 or ACOT4 or ACOT1 or AMACR

30. MAR01070, EC 1.1.1.35, 1.3.3.6, 2.3.1.154, 2.3.1.16, 3.1.2.2, 4.2.1.17, 5.1.99.4, 6.2.1.-
   10,11-epoxy-(4Z,7Z)-hexadecadienoic acid + ATP + CoA + H+ + 2 H2O + NAD+ + O2 -> 8,9-epoxy-(5Z)-tetradecenoic acid + acetyl-CoA + AMP + H2O2 + NADH + PPi  (cytosol)
   Genes: ACAA1 or HSD17B10 or HADHA or ACOX3 or ACOT7 or ACOT8 or ACOT2 or ECHS1 or SLC27A1 or HSD17B4 or BAAT or HADHB or HADH or SLC27A2 or SLC27A3 or AASDH or ACOX1 or ACSF2 or SLC27A4 or ACAA2 or ACSF3 or ACOT4 or ACOT1 or AMACR

31. MAR00955, EC 1.14.14.1
   arachidonate + FADH2 + O2 -> 14,15-EET + FAD + H2O  (cytosol)
   Genes: CYP3A43 or CYP2D6 or CYP3A5 or CYP2C18 or CYP2E1 or CYP2J2 or CYP19A1 or CYP1B1 or CYP2C9 or CYP2C8 or CYP1A1 or CYP1A2 or CYP4B1 or CYP2U1 or CYP3A4 or CYP3A7 or CYP2C19 or CYP2S1 or CYP4F11 or CYP4Z1 or CYP4F12 or CYP4X1 or CYP4F8 or CYP2B6 or CYP2F1 or CYP2A13 or CYP2A7 or CYP2A6 or CYP3A7-CYP3A51P
   Evidence: PMID 8651708 Closed in the default model.

32. MAR00956, EC 1.14.14.1
   arachidonate + FADH2 + O2 -> 14,15-EET + FAD + H2O  (endoplasmic reticulum)
   Genes: CYP3A43 or CYP2D6 or CYP3A5 or CYP2C18 or CYP2E1 or CYP2J2 or CYP19A1 or CYP1B1 or CYP2C9 or CYP2C8 or CYP1A1 or CYP1A2 or CYP4B1 or CYP2U1 or CYP3A4 or CYP3A7 or CYP2C19 or CYP2S1 or CYP4F11 or CYP4Z1 or CYP4F12 or CYP4X1 or CYP4F8 or CYP2B6 or CYP2F1 or CYP2A13 or CYP2A7 or CYP2A6 or CYP3A7-CYP3A51P
   Evidence: PMID 8651708

33. MAR00958, EC 1.13.11.34
   arachidonate + O2 -> 5(S)-HPETE  (cytosol)
   Genes: ALOX5
   Evidence: PMID 3118366, 3164719, 3006030 Closed in the default model.

34. MAR00959, EC 1.13.11.34
   5(S)-HPETE -> H2O + leukotriene A4  (cytosol)
   Genes: ALOX5
   Evidence: PMID 3164719, 3118366, 3006030 Closed in the default model.

35. MAR00960, EC 1.11.1.9
   5(S)-HPETE + 2 GSH -> 5(S)-HETE + GSSG + H2O  (cytosol)
   Genes: GPX7 or PRDX6 or GPX8 or GPX4 or GPX2 or GPX6 or GPX3 or GPX5 or GPX1 Closed in the default model.

36. MAR00961, EC 1.13.11.31
   5(S)-HETE + 2 H+ + O2 -> H2O + leukotriene B4  (cytosol)
   Genes: ALOX12
   Evidence: PMID 1326548, 7929234 Closed in the default model.

37. Carbonyl Reductase (NADPH), EC 1.1.1.184
   leukotriene B4 + NADP+ <-> 5-oxo-12-HETE + H+ + NADPH  (cytosol)
   Genes: CBR1 or CBR3
   Evidence: PMID 1326548, 7929234

38. MAR00979
   5-oxo-12-HETE <-> 5-oxo-6-trans-LTB4  (cytosol)
   Evidence: PMID 1326548, 7929234

39. Leukotriene-B4 20-Monooxygenase, EC 1.14.13.30
   H+ + leukotriene B4 + NADPH + O2 -> 5,12,20-TriHETE + H2O + NADP+  (cytosol)
   Evidence: PMID 10224163, 2377602, 9837935

40. MAR00969, EC 1.14.13.30
   5(S)-HETE + H+ + NADPH + O2 -> 20-hydroxy-5S-HETE + H2O + NADP+  (cytosol)
   Genes: CYP4F11 or CYP4F22 or CYP4F2 or CYP4F8 or CYP4F3
   Evidence: PMID 7929234, 1326548

41. MAR00971, EC 1.13.11.34
   5(S)-HETE + 2 H+ + O2 -> 5,15-DiHETE + H2O  (cytosol)
   Genes: ALOX5
   Evidence: PMID 1326548, 7929234

42. MAR00973, EC 1.1.1.184
   5(S)-HETE + NADP+ -> 5-oxo-ETE + H+ + NADPH  (cytosol)
   Genes: DHRS4 or CBR1 or CBR3
   Evidence: PMID 1326548, 7929234 Closed in the default model.

43. MAR00976, EC 1.13.11.31
   5-oxo-ETE + 2 H+ + O2 -> 5-oxo-12-HETE + H2O  (cytosol)
   Genes: ALOX12
   Evidence: PMID 7929234, 1326548 Closed in the default model.

44. Arachidonate 12-Lipoxygenase, EC 1.13.11.31
   2 5-oxo-ETE + O2 -> 2 5-oxo-12-HETE  (cytosol)
   Genes: ALOX12
   Evidence: PMID 1326548, 7929234 Closed in the default model.

45. MAR00963, EC 1.11.1.9
   5(S)-HPETE + 2 GSH -> 5(S)-HETE + GSSG + H2O  (mitochondria)
   Genes: GPX7 or PRDX6 or GPX8 or GPX4 or GPX2 or GPX6 or GPX3 or GPX5 or GPX1

46. MAR00964, EC 1.13.11.31
   5(S)-HETE + 2 H+ + O2 -> H2O + leukotriene B4  (mitochondria)
   Genes: ALOX12
   Evidence: PMID 1326548, 7929234 Closed in the default model.

47. Carbonyl Reductase (NADPH), EC 1.1.1.184
   leukotriene B4 + NADP+ <-> H+ + NADPH + 5-oxo-12-HETE  (mitochondria)
   Genes: DHRS4
   Evidence: PMID 1326548, 7929234

48. Carbonyl Reductase (NADPH), EC 1.1.1.184
   5(S)-HETE + NADP+ <-> H+ + NADPH + 5-oxo-ETE  (mitochondria)
   Genes: DHRS4
   Evidence: PMID 1326548, 7929234

49. Arachidonate 12-Lipoxygenase, EC 1.13.11.31
   O2 + 2 5-oxo-ETE -> 2 5-oxo-12-HETE  (mitochondria)
   Evidence: PMID 1326548, 7929234

50. MAR00967, EC 1.13.11.31
   5(S)-HETE + 2 H+ + O2 -> H2O + leukotriene B4  (endoplasmic reticulum)
   Genes: ALOX12
   Evidence: PMID 1326548, 7929234 Closed in the default model.

51. MAR00980, EC 1.1.1.184
   5,12-DiHETE + NADP+ -> 5-oxo-12-HETE + H+ + NADPH  (cytosol)
   Genes: DHRS4 or CBR1 or CBR3
   Evidence: PMID 7929234, 1326548 Closed in the default model.

52. MAR00981, EC 1.14.13.30
   5,12-DiHETE + H+ + NADPH + O2 -> 5,12,20-TriHETE + H2O + NADP+  (cytosol)
   Genes: CYP4F11 or CYP4F22 or CYP4F2 or CYP4F8 or CYP4F3
   Evidence: PMID 9837935, 2377602, 10224163 Closed in the default model.

53. MAR00983, EC 1.13.11.33
   arachidonate + O2 -> 15(S)-HPETE  (cytosol)
   Genes: ALOX15 or ALOX15B Closed in the default model.

54. MAR00991, EC 1.14.14.1
   15(S)-HPETE <-> 15H-11,12-EETA  (cytosol)
   Genes: CYP3A43 or CYP2D6 or CYP3A5 or CYP2C18 or CYP2E1 or CYP2J2 or CYP19A1 or CYP1B1 or CYP2C9 or CYP2C8 or CYP1A1 or CYP1A2 or CYP4B1 or CYP2U1 or CYP3A4 or CYP3A7 or CYP2C19 or CYP2S1 or CYP4F11 or CYP4Z1 or CYP4F12 or CYP4X1 or CYP4F8 or CYP2B6 or CYP2F1 or CYP2A13 or CYP2A7 or CYP2A6

55. MAR00992, EC 1.14.14.1
   11,12,15-THETA <-> 15H-11,12-EETA + H2O  (cytosol)
   Genes: CYP3A43 or CYP2D6 or CYP3A5 or CYP2C18 or CYP2E1 or CYP2J2 or CYP19A1 or CYP1B1 or CYP2C9 or CYP2C8 or CYP1A1 or CYP1A2 or CYP4B1 or CYP2U1 or CYP3A4 or CYP3A7 or CYP2C19 or CYP2S1 or CYP4F11 or CYP4Z1 or CYP4F12 or CYP4X1 or CYP4F8 or CYP2B6 or CYP2F1 or CYP2A13 or CYP2A7 or CYP2A6

56. MAR00993, EC 1.14.14.1
   11h-14,15-EETA <-> 15(S)-HPETE  (cytosol)
   Genes: CYP3A43 or CYP2D6 or CYP3A5 or CYP2C18 or CYP2E1 or CYP2J2 or CYP19A1 or CYP1B1 or CYP2C9 or CYP2C8 or CYP1A1 or CYP1A2 or CYP4B1 or CYP2U1 or CYP3A4 or CYP3A7 or CYP2C19 or CYP2S1 or CYP4F11 or CYP4Z1 or CYP4F12 or CYP4X1 or CYP4F8 or CYP2B6 or CYP2F1 or CYP2A13 or CYP2A7 or CYP2A6

57. MAR01010, EC 1.13.11.31
   14,15-DiHETE <-> 15(S)-HPETE  (cytosol)
   Genes: ALOX12
   Evidence: PMID 10224163

58. MAR01015, EC 1.13.11.34
   15(S)-HPETE + O2 -> 5,6-epoxytetraene + H2O2  (cytosol)
   Genes: ALOX5
   Evidence: PMID 9870464, 11323741 Closed in the default model.

59. MAR01020, EC 3.3.2.9, 3.3.2.10
   5,6-epoxytetraene + H2O -> lipoxin B4  (cytosol)
   Genes: EPHX2 or EPHX1
   Evidence: PMID 11323741, 9870464 Closed in the default model.

60. MAR01025, EC 3.3.2.9, 3.3.2.10
   5,6-epoxytetraene + H2O -> lipoxin A4  (cytosol)
   Genes: EPHX2 or EPHX1
   Evidence: PMID 9870464, 11323741 Closed in the default model.

61. MAR00985, EC 1.13.11.33
   arachidonate + O2 -> 15(S)-HPETE  (nucleus)
   Genes: ALOX15 or ALOX15B Closed in the default model.

62. MAR01016, EC 1.13.11.34
   15(S)-HPETE + O2 -> 5,6-epoxytetraene + H2O2  (nucleus)
   Genes: ALOX5
   Evidence: PMID 9870464, 11323741 Closed in the default model.

63. MAR01021, EC 3.3.2.9, 3.3.2.10
   5,6-epoxytetraene + H2O -> lipoxin B4  (nucleus)
   Genes: EPHX2 or EPHX1
   Evidence: PMID 11323741, 9870464 Closed in the default model.

64. MAR01026, EC 3.3.2.9, 3.3.2.10
   5,6-epoxytetraene + H2O <-> lipoxin A4  (nucleus)
   Genes: EPHX2 or EPHX1
   Evidence: PMID 9870464, 11323741

65. MAR00986, EC 1.13.11.33
   arachidonate + O2 -> 15(S)-HPETE  (endoplasmic reticulum)
   Genes: ALOX15 or ALOX15B

66. MAR01017, EC 1.13.11.34
   15(S)-HPETE + O2 -> 5,6-epoxytetraene + H2O2  (endoplasmic reticulum)
   Genes: ALOX5
   Evidence: PMID 9870464, 11323741

67. MAR01022, EC 3.3.2.9, 3.3.2.10
   5,6-epoxytetraene + H2O <-> lipoxin B4  (endoplasmic reticulum)
   Genes: EPHX2 or EPHX1
   Evidence: PMID 11323741, 9870464

68. MAR01027, EC 3.3.2.9, 3.3.2.10
   5,6-epoxytetraene + H2O <-> lipoxin A4  (endoplasmic reticulum)
   Genes: EPHX2 or EPHX1
   Evidence: PMID 9870464, 11323741

69. MAR00994, EC 1.14.14.1
   11,14,15-THETA <-> 11h-14,15-EETA + H2O  (cytosol)
   Genes: CYP3A43 or CYP2D6 or CYP3A5 or CYP2C18 or CYP2E1 or CYP2J2 or CYP19A1 or CYP1B1 or CYP2C9 or CYP2C8 or CYP1A1 or CYP1A2 or CYP4B1 or CYP2U1 or CYP3A4 or CYP3A7 or CYP2C19 or CYP2S1 or CYP4F11 or CYP4Z1 or CYP4F12 or CYP4X1 or CYP4F8 or CYP2B6 or CYP2F1 or CYP2A13 or CYP2A7 or CYP2A6

70. MAR00995, EC 1.14.99.1
   arachidonate + H+ + NADPH + O2 -> 15(R)-HETE + H2O + NADP+  (cytosol)
   Genes: PTGS2 or PTGS1

71. MAR00998, EC 1.13.11.34
   15(R)-HETE + O2 -> (5S,6S)-epoxy-(15R)-hydroxy-ETE + H2O  (cytosol)
   Genes: ALOX5
   Evidence: PMID 11323741, 11323741, 9870464

72. MAR01002, EC 3.3.2.9, 3.3.2.10
   (5S,6S)-epoxy-(15R)-hydroxy-ETE + H2O <-> 15-epi-lipoxin A4  (cytosol)
   Genes: EPHX2 or EPHX1
   Evidence: PMID 11323741, 9870464, 11323741

73. MAR01006, EC 3.3.2.9, 3.3.2.10
   (5S,6S)-epoxy-(15R)-hydroxy-ETE + H2O <-> 15-epi-lipoxin B4  (cytosol)
   Genes: EPHX2 or EPHX1
   Evidence: PMID 11323741, 11323741, 9870464

74. MAR00997, EC 1.14.99.1
   arachidonate + H+ + NADPH + O2 -> 15(R)-HETE + H2O + NADP+  (endoplasmic reticulum)
   Genes: PTGS2 or PTGS1

75. MAR01000, EC 1.13.11.34
   15(R)-HETE + O2 -> (5S,6S)-epoxy-(15R)-hydroxy-ETE + H2O  (endoplasmic reticulum)
   Genes: ALOX5
   Evidence: PMID 11323741, 11323741, 9870464

76. MAR01004, EC 3.3.2.9, 3.3.2.10
   (5S,6S)-epoxy-(15R)-hydroxy-ETE + H2O <-> 15-epi-lipoxin A4  (endoplasmic reticulum)
   Genes: EPHX2 or EPHX1
   Evidence: PMID 11323741, 9870464, 11323741

77. MAR01008, EC 3.3.2.9, 3.3.2.10
   (5S,6S)-epoxy-(15R)-hydroxy-ETE + H2O <-> 15-epi-lipoxin B4  (endoplasmic reticulum)
   Genes: EPHX2 or EPHX1
   Evidence: PMID 11323741, 11323741, 9870464

78. MAR01011, EC 1.13.11.31
   14,15-DiHETE -> 15(S)-HPETE  (nucleus)
   Genes: ALOX12
   Evidence: PMID 10224163 Closed in the default model.

79. MAR01013, EC 1.13.11.34
   14,15-DiHETE + 2 H+ + O2 -> H2O + lipoxin B4  (cytosol)
   Genes: ALOX5
   Evidence: PMID 9870464, 11323741 Closed in the default model.

80. MAR01014, EC 1.13.11.34
   14,15-DiHETE + 2 H+ + O2 -> H2O + lipoxin B4  (nucleus)
   Genes: ALOX5
   Evidence: PMID 9870464, 11323741 Closed in the default model.

81. MAR01029, EC 1.13.11.31
   arachidonate + O2 -> 12(S)-HPETE  (cytosol)
   Genes: ALOX12 Closed in the default model.

82. MAR01037, EC 1.13.11.31
   12(S)-HPETE + 2 GSH -> 12(S)-HETE + GSSG + H2O  (cytosol)
   Genes: ALOX12

83. MAR01040
   12(S)-HETE + NADP+ -> 12-oxoETE + H+ + NADPH  (cytosol)

84. MAR01071, EC 1.14.13.30
   12(S)-HETE + H+ + NADPH + O2 -> 12,20-diHETE + H2O + NADP+  (cytosol)
   Genes: CYP4F11 or CYP4F22 or CYP4F2 or CYP4F8 or CYP4F3
   Evidence: PMID 3040745

85. MAR01073, EC 1.13.11.31
   12(S)-HETE + 2 H+ + O2 -> 11,12-dihydroxy-(5E,7E,9E,14Z)-eicosatetraenoate + H2O  (cytosol)
   Genes: ALOX12

86. MAR01074, EC 1.3.1.-
   12(S)-HETE + H+ + NADH <-> 12-hetre + NAD+  (cytosol)
   Genes: PTGR1 or HSD17B12 or TECRL

87. MAR01075, EC 1.13.11.34
   12(S)-HETE + 2 H+ + O2 -> H2O + leukotriene B4  (cytosol)
   Genes: ALOX5
   Evidence: PMID 9837935, 2377602, 10224163 Closed in the default model.

88. MAR01041, EC 5.4.4.-
   12(S)-HPETE <-> hepoxilin B3  (cytosol)

89. MAR01042
   H2O + hepoxilin B3 <-> trioxilin B3  (cytosol)

90. MAR01043, EC 1.11.1.9
   12(S)-HPETE <-> hepoxilin A3  (cytosol)
   Genes: GPX7 or PRDX6 or GPX8 or GPX4 or GPX2 or GPX6 or GPX3 or GPX5 or GPX1
   Evidence: PMID 9837935, 3942774, 2377602, 10224163

91. MAR01050, EC 2.5.1.18
   GSH + hepoxilin A3 <-> hepoxilin A3-c  (cytosol)
   Genes: MGST1 or GSTO2 or GSTP1 or MGST2 or GSTT2 or GSTZ1 or GSTT2B or GSTM1 or GSTM5 or GSTM3 or MGST3 or PTGES or GSTO1 or HPGDS or GSTM4 or GSTA4 or GSTA3 or GSTA5 or GSTK1 or GSTM2 or GSTA1 or GSTA2
   Evidence: PMID 9755286

92. MAR01055, EC 3.3.2.9, 3.3.2.10
   H2O + hepoxilin A3 <-> trioxilin A3  (cytosol)
   Genes: EPHX2 or EPHX1
   Evidence: PMID 3942774

93. MAR01059, EC 1.14.13.30
   H+ + hepoxilin A3 + NADPH + O2 -> 20-OH-hepoxilin A3 + H2O + NADP+  (cytosol)
   Genes: CYP4F11 or CYP4F22 or CYP4F2 or CYP4F8 or CYP4F3
   Evidence: PMID 9837935, 2377602, 10224163

94. MAR01030, EC 1.13.11.31
   arachidonate + O2 -> 12(S)-HPETE  (extracellular)
   Genes: ALOX12 Closed in the default model.

95. MAR01045, EC 1.11.1.9
   12(S)-HPETE <-> hepoxilin A3  (extracellular)
   Genes: GPX7 or PRDX6 or GPX8 or GPX4 or GPX2 or GPX6 or GPX3 or GPX5 or GPX1
   Evidence: PMID 9837935, 3942774, 2377602, 10224163

96. MAR01033, EC 1.13.11.31
   arachidonate + O2 -> 12(S)-HPETE  (endoplasmic reticulum)
   Genes: ALOX12

97. MAR01039, EC 1.13.11.31
   12(S)-HPETE + 2 GSH -> 12(S)-HETE + GSSG + H2O  (endoplasmic reticulum)
   Genes: ALOX12

98. MAR01072, EC 1.14.13.30
   12(S)-HETE + H+ + NADPH + O2 -> 12,20-diHETE + H2O + NADP+  (endoplasmic reticulum)
   Genes: CYP4F11 or CYP4F22 or CYP4F2 or CYP4F8 or CYP4F3
   Evidence: PMID 3040745

99. MAR01077, EC 1.13.11.34
   12(S)-HETE + 2 H+ + O2 -> H2O + leukotriene B4  (endoplasmic reticulum)
   Genes: ALOX5
   Evidence: PMID 9837935, 2377602, 10224163 Closed in the default model.

100. MAR01049, EC 1.11.1.9
   12(S)-HPETE <-> hepoxilin A3  (endoplasmic reticulum)
   Genes: GPX7 or PRDX6 or GPX8 or GPX4 or GPX2 or GPX6 or GPX3 or GPX5 or GPX1
   Evidence: PMID 9837935, 3942774, 2377602, 10224163

101. MAR01057, EC 3.3.2.9, 3.3.2.10
   H2O + hepoxilin A3 <-> trioxilin A3  (endoplasmic reticulum)
   Genes: EPHX2 or EPHX1
   Evidence: PMID 3942774

102. MAR01061, EC 1.14.13.30
   H+ + hepoxilin A3 + NADPH + O2 -> 20-OH-hepoxilin A3 + H2O + NADP+  (endoplasmic reticulum)
   Genes: CYP4F11 or CYP4F22 or CYP4F2 or CYP4F8 or CYP4F3
   Evidence: PMID 9837935, 2377602, 10224163

103. MAR01062, EC 1.13.11.31
   arachidonate + O2 -> 8(S)-HPETE  (cytosol)
   Genes: ALOX12

104. MAR01063, EC 1.13.11.31
   8(S)-HPETE + 2 GSH -> 8(S)-HETE + GSSG + H2O  (cytosol)
   Genes: ALOX12

105. MAR01064, EC 1.13.11.31
   arachidonate + O2 -> (11R)-HPETE  (cytosol)
   Genes: ALOX12

106. MAR03015, EC 3.1.2.2, 3.1.2.22
   arachidonyl-CoA + H2O -> arachidonate + CoA + H+  (peroxisome)
   Genes: ACOT7 or ACOT2 or PPT1 or BAAT or ACOT4 or ACOT1 or ACOT6 or PPT2 or EGFL8
   Evidence: PMID 10092594, 6151837 Closed in the default model.

107. MAR00987, EC 1.13.11.33
   arachidonate + O2 -> 15(S)-HPETE  (peroxisome)
   Genes: ALOX15 or ALOX15B

108. MAR01018, EC 1.13.11.34
   15(S)-HPETE + O2 -> 5,6-epoxytetraene + H2O2  (peroxisome)
   Genes: ALOX5
   Evidence: PMID 9870464, 11323741

109. MAR01023, EC 3.3.2.9, 3.3.2.10
   5,6-epoxytetraene + H2O <-> lipoxin B4  (peroxisome)
   Genes: EPHX2 or EPHX1
   Evidence: PMID 11323741, 9870464

110. MAR01028, EC 3.3.2.9, 3.3.2.10
   5,6-epoxytetraene + H2O <-> lipoxin A4  (peroxisome)
   Genes: EPHX2 or EPHX1
   Evidence: PMID 9870464, 11323741

111. MAR00996, EC 1.14.99.1
   arachidonate + H+ + NADPH + O2 -> 15(R)-HETE + H2O + NADP+  (peroxisome)
   Genes: PTGS2 or PTGS1

112. MAR00999, EC 1.13.11.34
   15(R)-HETE + O2 -> (5S,6S)-epoxy-(15R)-hydroxy-ETE + H2O  (peroxisome)
   Genes: ALOX5
   Evidence: PMID 11323741, 11323741, 9870464

113. MAR01003, EC 3.3.2.9, 3.3.2.10
   (5S,6S)-epoxy-(15R)-hydroxy-ETE + H2O <-> 15-epi-lipoxin A4  (peroxisome)
   Genes: EPHX2 or EPHX1
   Evidence: PMID 11323741, 9870464, 11323741

114. MAR01007, EC 3.3.2.9, 3.3.2.10
   (5S,6S)-epoxy-(15R)-hydroxy-ETE + H2O <-> 15-epi-lipoxin B4  (peroxisome)
   Genes: EPHX2 or EPHX1
   Evidence: PMID 11323741, 11323741, 9870464

115. MAR01034, EC 1.13.11.31
   arachidonate + O2 -> 12(S)-HPETE  (peroxisome)
   Genes: ALOX12

116. MAR01048, EC 1.11.1.9
   12(S)-HPETE <-> hepoxilin A3  (peroxisome)
   Genes: GPX7 or PRDX6 or GPX8 or GPX4 or GPX2 or GPX6 or GPX3 or GPX5 or GPX1
   Evidence: PMID 9837935, 3942774, 2377602, 10224163

117. MAR01054, EC 2.5.1.18
   GSH + hepoxilin A3 <-> hepoxilin A3-c  (peroxisome)
   Genes: MGST1 or GSTO2 or GSTP1 or MGST2 or GSTT2 or GSTZ1 or GSTT2B or GSTM1 or GSTM5 or GSTM3 or MGST3 or PTGES or GSTO1 or HPGDS or GSTM4 or GSTA4 or GSTA3 or GSTA5 or GSTK1 or GSTM2 or GSTA1 or GSTA2
   Evidence: PMID 9755286

118. MAR01058, EC 3.3.2.9, 3.3.2.10
   H2O + hepoxilin A3 <-> trioxilin A3  (peroxisome)
   Genes: EPHX2 or EPHX1
   Evidence: PMID 3942774